Cardiolipin Biosynthesis CL(16:1(9Z)/18:1(11Z)/22:5(4Z,7Z,10Z,13Z,16Z)/16:1(9Z)) (SMP0069121, PW070134)

Organism: Mus musculus
Category: Metabolic

Description:
Cardiolipin (CL) is an important component of the inner mitochondrial membrane where it constitutes about 20% of the total lipid composition. It is essential for the optimal function of numerous enzymes that are involved in mitochondrial energy metabolism (Wikipedia). Cardiolipin biosynthesis occurs mainly in the mitochondria, but there also exists an alternative synthesis route for CDP-diacylglycerol that takes place in the endoplasmic reticulum. This second route may supplement this pathway. All membrane-localized enzymes are coloured dark green in the image. First, dihydroxyacetone phosphate (or glycerone phosphate) from glycolysis is used by the cytosolic enzyme glycerol-3-phosphate dehydrogenase [NAD(+)] to synthesize sn-glycerol 3-phosphate. Second, the mitochondrial outer membrane enzyme glycerol-3-phosphate acyltransferase esterifies an acyl-group to the sn-1 position of sn-glycerol 3-phosphate to form 1-acyl-sn-glycerol 3-phosphate (lysophosphatidic acid or LPA). Third, the enzyme 1-acyl-sn-glycerol-3-phosphate acyltransferase converts LPA into phosphatidic acid (PA or 1,2-diacyl-sn-glycerol 3-phosphate) by esterifying an acyl-group to the sn-2 position of the glycerol backbone. PA is then transferred to the inner mitochondrial membrane to continue cardiolipin synthesis. Fourth, magnesium-dependent phosphatidate cytidylyltransferase catalyzes the conversion of PA into CDP-diacylglycerol. Fifth, CDP-diacylglycerol--glycerol-3-phosphate 3-phosphatidyltransferase synthesizes phosphatidylglycerophosphate (PGP). Sixth, phosphatidylglycerophosphatase and protein-tyrosine phosphatase dephosphorylates PGP to form phosphatidylglycerol (PG). Last, cardiolipin synthase catalyzes the synthesis of cardiolipin by transferring a phosphatidyl group from a second CDP-diacylglycerol to PG. It requires a divalent metal cation cofactor.

Proteins:
Glycerol-3-phosphate acyltransferase 1, mitochondrial (Gpam, Q61586); Phosphatidylglycerophosphatase and protein-tyrosine phosphatase 1 (Ptpmt1, Q66GT5); CDP-diacylglycerol--glycerol-3-phosphate 3-phosphatidyltransferase, mitochondrial (Pgs1, Q8BHF7); Phosphatidate cytidylyltransferase 2 (Cds2, Q99L43); 1-acyl-sn-glycerol-3-phosphate acyltransferase epsilon (Agpat5, Q9D1E8); Cardiolipin synthase (CMP-forming) (Crls1, Q80ZM8); Glycerol-3-phosphate dehydrogenase [NAD(+)], cytoplasmic (Gpd1, P13707)

Metabolites:
CDP-DG(16:1(9Z)/18:1(11Z)); CDP-DG(22:5(4Z,7Z,10Z,13Z,16Z)/16:1(9Z)); CL(16:1(9Z)/18:1(11Z)/22:5(4Z,7Z,10Z,13Z,16Z)/16:1(9Z)); Coenzyme A; Cytidine monophosphate; Cytidine triphosphate; Dihydroxyacetone phosphate; Glycerol 3-phosphate; Hydrogen Ion; LPA(16:1(9Z)/0:0); NAD; NADH; PA(16:1(9Z)/18:1(11Z)); PG(16:1(9Z)/18:1(11Z)); PGP(16:1(9Z)/18:1(11Z)); Palmitoleyl-CoA; Phosphate; Pyrophosphate; Water; cis-Vaccenoyl-CoA

Steps:
1. NADH + Dihydroxyacetone phosphate + Hydrogen Ion => NAD + Glycerol 3-phosphate; catalysed by Glycerol-3-phosphate dehydrogenase [NAD(+)], cytoplasmic (Gpd1)
2. Palmitoleyl-CoA + Glycerol 3-phosphate => Coenzyme A + LPA(16:1(9Z)/0:0); catalysed by Glycerol-3-phosphate acyltransferase 1, mitochondrial (Gpam)
3. LPA(16:1(9Z)/0:0) + cis-Vaccenoyl-CoA => Coenzyme A + PA(16:1(9Z)/18:1(11Z)); catalysed by 1-acyl-sn-glycerol-3-phosphate acyltransferase epsilon (Agpat5)
4. Transport: PA(16:1(9Z)/18:1(11Z)) [Mitochondrial Outer Membrane] => PA(16:1(9Z)/18:1(11Z)) [Mitochondrial Inner Membrane]
5. PA(16:1(9Z)/18:1(11Z)) + Cytidine triphosphate => CDP-DG(16:1(9Z)/18:1(11Z)) + Pyrophosphate; catalysed by Phosphatidate cytidylyltransferase 2 (Cds2); EC 2.7.7.41
6. CDP-DG(16:1(9Z)/18:1(11Z)) + Glycerol 3-phosphate => Cytidine monophosphate + PGP(16:1(9Z)/18:1(11Z)); catalysed by CDP-diacylglycerol--glycerol-3-phosphate 3-phosphatidyltransferase, mitochondrial (Pgs1); EC 2.7.8.5
7. Water + PGP(16:1(9Z)/18:1(11Z)) => PG(16:1(9Z)/18:1(11Z)) + Phosphate; catalysed by Phosphatidylglycerophosphatase and protein-tyrosine phosphatase 1 (Ptpmt1)
8. CDP-DG(22:5(4Z,7Z,10Z,13Z,16Z)/16:1(9Z)) + PG(16:1(9Z)/18:1(11Z)) => CL(16:1(9Z)/18:1(11Z)/22:5(4Z,7Z,10Z,13Z,16Z)/16:1(9Z)) + Cytidine monophosphate; catalysed by Cardiolipin synthase (CMP-forming) (Crls1)

Linked pathways:
Glycolysis via Dihydroxyacetone phosphate